blankName (QuantitativeBiology/ai-hackathon-humangem): Arginine and proline metabolism
Organism: Homo sapiens
99 reactions and 58 genes.

- citrulline + H+ + Pi ⇌ carbamoyl-phosphate + ornithine in the mitochondria. Carbamoyl-phosphate:L-ornithine carbamoyltransferase (EC 2.1.3.3), encoded by OTC. PMID 12788037, 893420.
- AKG + ornithine ⇌ glutamate + L-glutamate 5-semialdehyde in the mitochondria. L-Ornithine:2-oxo-acid aminotransferase (EC 2.6.1.13), encoded by OAT. PMID 11465067, 3816496, 6819292.
- glutamate + 2 H+ + NADH ⇌ H2O + L-glutamate 5-semialdehyde + NAD+ in the mitochondria. L-glutamate gamma-semialdehyde:NAD+ oxidoreductase (EC 1.5.1.12), encoded by ALDH4A1. PMID 1286669, 2211729.
- 1-pyrroline-5-carboxylate + H+ + H2O ⇌ L-glutamate 5-semialdehyde in the mitochondria. MAR03820 (EC 1.5.1.12), encoded by ALDH4A1. PMID 1286669, 2211729, 8621661.
- ATP + glutamate → ADP + glutamyl-5-phosphate in the mitochondria. ATP:L-glutamate 5-phosphotransferase (EC 2.7.2.11), encoded by ALDH18A1. PMID 10736367, 8761662.
- glutamyl-5-phosphate + H+ + NADPH → L-glutamate 5-semialdehyde + NADP+ + Pi in the mitochondria. L-glutamate-5-semialdehyde:NADP+ 5-oxidoreductase (phosphorylating) (EC 1.2.1.41), encoded by ALDH18A1. PMID 10736367, 8761662.
- acetyl-CoA + glutamate → CoA + H+ + N-acetyl-L-glutamate in the mitochondria. acetyl-CoA:L-glutamate N-acetyltransferase, encoded by NAGS.
- arginine + H2O → ornithine + urea in the cytosol. L-Arginine amidinohydrolase (EC 3.5.3.1), encoded by ARG1. PMID 12055339, 3583682, 743206, 9144563.
- H+ + ornithine → CO2 + putrescine in the cytosol. L-ornithine carboxy-lyase (putrescine-forming) (EC 4.1.1.17), encoded by ODC1. PMID 10623504, 15670771, 6853503, 8608396.
- putrescine + S-adenosylmethioninamine → 5-methylthioadenosine + H+ + spermidine in the cytosol. S-adenosylmethioninamine:putrescine 3-aminopropyltransferase (EC 2.5.1.16), encoded by SRM. PMID 2730590, 3109311.
- 5-methylthioadenosine + Pi → adenine + methylthioribose-1p in the cytosol. S-methyl-5'-thioadenosine:phosphate S-methyl-5-thio-alpha-D-ribosyl-transferase (EC 2.4.2.28), encoded by MTAP. PMID 1903946, 415762, 5378381, 7732755.
- S-adenosylmethioninamine + spermidine → 5-methylthioadenosine + H+ + spermine in the cytosol. S-adenosylmethioninamine:spermidine 3-aminopropyltransferase (EC 2.5.1.16, 2.5.1.22), encoded by SMS or SRM. PMID 2730590, 3109311.
- CoA + H+ + N1-acetylspermine ⇌ acetyl-CoA + spermine in the cytosol. MAR06929 (EC 2.3.1.57), encoded by SAT1 or SAT2. PMID 10978316.
- CoA + H+ + N1-acetylspermidine ⇌ acetyl-CoA + spermidine in the cytosol. MAR06938 (EC 2.3.1.57), encoded by SAT1 or SAT2. PMID 10978316.
- CoA + H+ + N8-acetylspermidine ⇌ acetyl-CoA + spermidine in the cytosol. MAR06940, no gene assigned.
- CoA + H+ + N1,N12-diacetylspermine ⇌ acetyl-CoA + N1-acetylspermine in the cytosol. MAR06956, no gene assigned.
- CoA + H+ + N1,N8-diacetylspermidine ⇌ acetyl-CoA + N1-acetylspermidine in the cytosol. MAR06960, no gene assigned.
- acetyl-CoA + putrescine → CoA + H+ + N-acetylputrescine in the cytosol. acetyl-CoA:putrescine N-acetyltransferase (EC 2.3.1.57), encoded by SAT1 or SAT2.
- H2O + N-acetylputrescine + O2 → H+ + H2O2 + N4-acetylaminobutanal + NH3 in the cytosol. N-Acetylputrescine:oxygen oxidoreductase(deaminating)(flavin-containing) (EC 1.4.3.4), encoded by AOC1 or MAOB or AOC3 or AOC2 or MAOA.
- H2O + N4-acetylaminobutanal + NAD+ → 4-acetamidobutanoate + 2 H+ + NADH in the cytosol. N4-Acetylaminobutanal:NAD+ oxidoreductase (EC 1.2.1.3), encoded by ALDH3A2 or ALDH2 or ALDH1B1 or ALDH9A1 or ALDH7A1.
- H2O + N1-acetylspermidine + O2 → acetamidopropanal + H2O2 + putrescine in the cytosol. N1-acetylspermidine:oxygen oxidoreductase (3-acetamidopropanal-forming) (EC 1.5.3.13, 1.5.3.16), encoded by SMOX or PAOX. PMID 11454677, 9359869, 11454677, 9359869, 9359869, 11454677, 11454677, 9359869, 9359869, 11454677, 11454677, 9359869, 11454677, 9359869, 11454677, 9359869, 9359869, 11454677, 11454677, 9359869.
- H2O + O2 + putrescine → 4-aminobutanal + H+ + H2O2 + NH3 in the cytosol. Putrescine:oxygen oxidoreductase (deaminating) (EC 1.4.3.22), encoded by AOC1 or AOC2.
- H2O + N1-acetylspermine + O2 → acetamidopropanal + H2O2 + spermidine in the cytosol. N1-acetylspermine:oxygen oxidoreductase (3-acetamidopropanal-forming) (EC 1.5.3.13, 1.5.3.16), encoded by SMOX or PAOX. PMID 11454677, 9359869, 9359869, 11454677, 11454677, 9359869, 11454677, 9359869, 11454677, 9359869, 11454677, 9359869, 9359869, 11454677, 11454677, 9359869, 9359869, 11454677, 11454677, 9359869.
- H2O + O2 + spermidine → H+ + H2O2 + NH3 + spermidine monoaldehyde 1 in the cytosol. MAR06941 (EC 1.4.3.6, 1.4.3.21, 1.4.3.22), encoded by AOC1 or AOC3 or AOC2. PMID 10047787, 7040832.
- H2O + O2 + spermidine monoaldehyde 1 → H+ + H2O2 + NH3 + spermidine dialdehyde in the cytosol. MAR06947 (EC 1.4.3.6, 1.4.3.21, 1.4.3.22), encoded by AOC1 or AOC3 or AOC2. PMID 7040832, 10047787.
- H2O + NAD+ + spermidine monoaldehyde 1 → 2 H+ + NADH + putreanine in the cytosol. MAR06953 (EC 1.2.1.-), encoded by FAR2 or ALDH8A1 or FAR1. PMID 7040832, 10047787.
- H2O + O2 + spermidine → H+ + H2O2 + NH3 + spermidine monoaldehyde 2 in the cytosol. MAR06944 (EC 1.4.3.6, 1.4.3.21, 1.4.3.22), encoded by AOC1 or AOC3 or AOC2. PMID 7040832, 10047787.
- H2O + O2 + spermidine monoaldehyde 2 → H+ + H2O2 + NH3 + spermidine dialdehyde in the cytosol. MAR06950 (EC 1.4.3.6, 1.4.3.21, 1.4.3.22), encoded by AOC1 or AOC3 or AOC2. PMID 10047787, 7040832.
- H2O + NAD+ + spermidine monoaldehyde 2 → 2 H+ + isoputreanine + NADH in the cytosol. MAR06954 (EC 1.2.1.-), encoded by FAR2 or ALDH8A1 or FAR1. PMID 7040832, 10047787.
- dehydrospermidine + H+ + NADH ⇌ NAD+ + spermidine in the cytosol. spermidine:NAD+ oxidoreductase (EC 2.5.1.46), encoded by DHPS. PMID 9188485, 9188485, 9188485, 9188485.
- 1,3-diaminopropane + deoxyhypusine ⇌ lysine + spermidine in the cytosol. MAR06967 (EC 2.5.1.46), encoded by DHPS. PMID 9188485, 9188485, 9188485, 9188485.
- H2O + O2 + spermine → H+ + H2O2 + NH3 + spermine monoaldehyde in the cytosol. MAR06931 (EC 1.4.3.6, 1.4.3.21, 1.4.3.22), encoded by AOC1 or AOC3 or AOC2. PMID 7040832, 10047787.
- H2O + O2 + spermine monoaldehyde → H+ + H2O2 + NH3 + spermine dialdehyde in the cytosol. MAR06934 (EC 1.4.3.6, 1.4.3.21, 1.4.3.22), encoded by AOC1 or AOC3 or AOC2. PMID 10047787, 7040832.
- 2 H+ + NADH + spermic acid 1 ⇌ H2O + NAD+ + spermine monoaldehyde in the cytosol. MAR06973 (EC 1.2.1.-), encoded by FAR2 or ALDH8A1 or FAR1. PMID 10047787, 7040832.
- H2O + N-acetylornithine ⇌ acetate + ornithine in the cytosol. N2-Acetyl-L-ornithine amidohydrolase (EC 3.5.1.14), encoded by ACY1.
- arginine + H2O → citrulline + H+ + NH3 in the cytosol. L-Arginine iminohydrolase (EC 3.5.3.6), no gene assigned.
- CO2 + H2O ⇌ H+ + HCO3- in the mitochondria. carbonate hydro-lyase (carbon-dioxide-forming) (EC 4.2.1.1), encoded by CA5B or CA5A.
- H+ + SAM → CO2 + S-adenosylmethioninamine in the cytosol. S-adenosyl-L-methionine carboxy-lyase [S-adenosyl 3-(methylsulfanyl)propylamine-forming] (EC 4.1.1.50), encoded by AMD1. PMID 1764068.
- arginine + H+ + NADPH + O2 ⇌ H2O + N-(omega)-hydroxyarginine + NADP+ in the cytosol. L-arginine,NADPH:oxygen oxidoreductase (N-(omega)-hydroxyarginine-forming) (EC 1.14.13.39), encoded by NOS2 or NOS1 or NOS3. PMID 11125020, 7515853.
- 2 N-(omega)-hydroxyarginine + NADPH + 2 O2 → 2 citrulline + H+ + 2 H2O + NADP+ + 2 NO in the cytosol. N-(omega)-Hydroxyarginine,NADPH:oxygen oxidoreductase (nitric-oxide-forming) (EC 1.14.13.39), encoded by NOS2 or NOS1 or NOS3.
- arginine + H+ → agmatine + CO2 in the mitochondria. L-arginine carboxy-lyase (agmatine-forming) (EC 4.1.1.19), encoded by AZIN2. PMID 10800966, 14738999.
- agmatine + H2O → putrescine + urea in the mitochondria. Agmatine amidinohydrolase (EC 3.5.3.11), encoded by AGMAT. PMID 11804860, 14648699.
- H+ + ornithine → CO2 + putrescine in the extracellular. L-ornithine carboxy-lyase (putrescine-forming) (EC 4.1.1.17), encoded by ODC1. PMID 10623504, 15670771, 6853503, 8608396.
- H2O + O2 + putrescine → 4-aminobutanal + H+ + H2O2 + NH3 in the extracellular. Putrescine:oxygen oxidoreductase (deaminating) (EC 1.4.3.10, 1.4.3.6), encoded by AOC1 or AOC3 or AOC2. PMID 12072962, 15795708, 17006978, 6403048.
- creatine + H+ + SAH ⇌ guanidinoacetate + SAM in the cytosol. S-Adenosyl-L-methionine:guanidinoacetate N-methyltransferase (EC 2.1.1.2), encoded by GAMT. PMID 11165387, 12969151, 13192118, 15465786, 8547310.
- H2O + O2 + spermine → H+ + H2O2 + NH3 + spermine monoaldehyde in the extracellular. MAR06932 (EC 1.4.3.6, 1.4.3.21, 1.4.3.22), encoded by AOC1 or AOC3 or AOC2. PMID 7040832, 10047787.
- H2O + O2 + spermine monoaldehyde → H+ + H2O2 + NH3 + spermine dialdehyde in the extracellular. MAR06935 (EC 1.4.3.6, 1.4.3.21, 1.4.3.22), encoded by AOC1 or AOC3 or AOC2. PMID 10047787, 7040832.
- H2O + O2 + spermidine → H+ + H2O2 + NH3 + spermidine monoaldehyde 1 in the extracellular. MAR06942 (EC 1.4.3.6, 1.4.3.21, 1.4.3.22), encoded by AOC1 or AOC3 or AOC2. PMID 10047787, 7040832.
- H2O + O2 + spermidine monoaldehyde 1 → H+ + H2O2 + NH3 + spermidine dialdehyde in the extracellular. MAR06948 (EC 1.4.3.6, 1.4.3.21, 1.4.3.22), encoded by AOC1 or AOC3 or AOC2. PMID 7040832, 10047787.
- H2O + O2 + spermidine → H+ + H2O2 + NH3 + spermidine monoaldehyde 2 in the extracellular. MAR06945 (EC 1.4.3.6, 1.4.3.21, 1.4.3.22), encoded by AOC1 or AOC3 or AOC2. PMID 7040832, 10047787.
- H2O + O2 + spermidine monoaldehyde 2 → H+ + H2O2 + NH3 + spermidine dialdehyde in the extracellular. MAR06951 (EC 1.4.3.6, 1.4.3.21, 1.4.3.22), encoded by AOC1 or AOC3 or AOC2. PMID 10047787, 7040832.
- 1-pyrroline + H2O ⇌ 4-aminobutanal in the mitochondria. MAR06955 (EC 2.6.1.82), no gene assigned. PMID 7040832, 10047787.
- 4-aminobutanal + H2O + NADP+ → 4-aminobutyrate + 2 H+ + NADPH in the mitochondria. 4-Aminobutyraldehyde:NAD+ oxidoreductase (EC 1.2.1.3), encoded by ALDH3A2 or ALDH2 or ALDH1B1 or ALDH9A1 or ALDH7A1. PMID 10467734, 11790142, 4817964, 8155713, 8645224, 8786138.
- CoA + H+ + N1,N12-diacetylspermine ⇌ acetyl-CoA + N1-acetylspermine in the peroxisome. MAR06957, no gene assigned.
- CoA + H+ + N1-acetylspermine ⇌ acetyl-CoA + spermine in the peroxisome. MAR06930 (EC 2.3.1.57), encoded by SAT1 or SAT2. PMID 10978316.
- CoA + H+ + N1-acetylspermidine ⇌ acetyl-CoA + spermidine in the peroxisome. MAR06939 (EC 2.3.1.57), encoded by SAT1 or SAT2. PMID 10978316.
- FAD + H2O + spermidine → FADH2 + H+ + NH3 + spermidine monoaldehyde 1 in the peroxisome. MAR06943 (EC 1.4.3.6, 1.4.3.21, 1.4.3.22), encoded by AOC1 or AOC3 or AOC2. PMID 10047787, 7040832.
- FAD + H2O + spermidine monoaldehyde 1 → FADH2 + H+ + NH3 + spermidine dialdehyde in the peroxisome. MAR06949 (EC 1.4.3.6, 1.4.3.21, 1.4.3.22), encoded by AOC1 or AOC3 or AOC2. PMID 7040832, 10047787.
- FAD + H2O + spermidine → FADH2 + H+ + NH3 + spermidine monoaldehyde 2 in the peroxisome. MAR06946 (EC 1.4.3.6, 1.4.3.21, 1.4.3.22), encoded by AOC1 or AOC3 or AOC2. PMID 7040832, 10047787.
- FAD + H2O + spermidine monoaldehyde 2 → FADH2 + H+ + NH3 + spermidine dialdehyde in the peroxisome. MAR06952 (EC 1.4.3.6, 1.4.3.21, 1.4.3.22), encoded by AOC1 or AOC3 or AOC2. PMID 10047787, 7040832.
- FAD + H2O + spermine → FADH2 + H+ + NH3 + spermine monoaldehyde in the peroxisome. MAR06933 (EC 1.4.3.6, 1.4.3.21, 1.4.3.22), encoded by AOC1 or AOC3 or AOC2. PMID 7040832, 10047787.
- FAD + H2O + spermine monoaldehyde → FADH2 + H+ + NH3 + spermine dialdehyde in the peroxisome. MAR06936 (EC 1.4.3.6, 1.4.3.21, 1.4.3.22), encoded by AOC1 or AOC3 or AOC2. PMID 10047787, 7040832.
- FAD + H2O + N1-acetylspermine → acetamidopropanal + FADH2 + spermidine in the peroxisome. N1-acetylspermine:oxygen oxidoreductase (3-acetamidopropanal-forming) (EC 1.5.3.13, 1.5.3.16), encoded by SMOX or PAOX. PMID 11454677, 9359869, 9359869, 11454677, 11454677, 9359869, 11454677, 9359869, 11454677, 9359869, 11454677, 9359869, 9359869, 11454677, 11454677, 9359869, 9359869, 11454677, 11454677, 9359869.
- H2O + N1,N12-diacetylspermine + O2 → acetamidopropanal + H2O2 + N1-acetylspermidine in the cytosol. MAR06963 (EC 1.5.3.13, 1.5.3.16), encoded by SMOX or PAOX. PMID 11454677, 9359869, 9359869, 9359869, 11454677, 9359869, 11454677, 11454677, 9359869, 9359869, 11454677, 9359869, 11454677, 11454677, 9359869, 11454677, 9359869, 11454677, 9359869, 11454677.
- FAD + H2O + N1,N12-diacetylspermine → acetamidopropanal + FADH2 + N1-acetylspermidine in the peroxisome. MAR06964 (EC 1.5.3.13, 1.5.3.16), encoded by SMOX or PAOX. PMID 11454677, 9359869, 9359869, 9359869, 11454677, 9359869, 11454677, 11454677, 9359869, 9359869, 11454677, 9359869, 11454677, 11454677, 9359869, 11454677, 9359869, 11454677, 9359869, 11454677.
- FAD + H2O + N1-acetylspermidine → acetamidopropanal + FADH2 + putrescine in the peroxisome. N1-acetylspermidine:oxygen oxidoreductase (3-acetamidopropanal-forming) (EC 1.5.3.13, 1.5.3.16), encoded by SMOX or PAOX. PMID 11454677, 9359869, 11454677, 9359869, 9359869, 11454677, 11454677, 9359869, 9359869, 11454677, 11454677, 9359869, 11454677, 9359869, 11454677, 9359869, 9359869, 11454677, 11454677, 9359869.
- 1,3-diaminopropane + 1-pyrroline ⇌ dehydrospermidine in the cytosol. MAR06966 (EC 2.5.1.46), encoded by DHPS. PMID 9188485, 9188485, 9188485, 9188485.
- arginine + H2O → ornithine + urea in the mitochondria. L-Arginine amidinohydrolase (EC 3.5.3.1), encoded by ARG2.
- ADP + creatine-phosphate + H+ ⇌ ATP + creatine in the mitochondria. MAR08427 (EC 2.7.3.2), encoded by CKM or CKMT2 or CKB or CKMT1A or CKMT1B.
- creatine-phosphate → creatinine + Pi in the cytosol. MAR08431, no gene assigned.
- FAD + sarcosine + THF → 5,10-methylene-THF + FADH2 + glycine in the mitochondria. MAR08432 (EC 1.5.8.3), encoded by SARDH.
- D-proline + O2 → 1-pyrroline-2-carboxylate + H+ + H2O2 in the cytosol. D-Proline:oxygen oxidoreductase (EC 1.4.3.3), encoded by DAO.
- 2,3-diketo-5-methylthiopentyl-1-phosphate + H2O + O2 → 4-methylthio-2-oxobutanoic acid + formate + 2 H+ + Pi in the cytosol. 2, 3-Diketo-5-Methylthio-1-Phosphopentane Degradation Reaction, no gene assigned. PMID 2543672.
- 4-methylthio-2-oxobutanoic acid + glutamine + 2 H+ → glutamate + methionine in the cytosol. MAR08607, no gene assigned.
- FAD + D-proline → FADH2 + H+ + 1-pyrroline-2-carboxylate in the peroxisome. D-Proline Oxidase, Perixosomal (EC 1.4.3.3), encoded by DAO. PMID 16141519.
- H2O + NAD+ + N4-acetylaminobutanal → 2 H+ + NADH + 4-acetamidobutanoate in the mitochondria. N4-Acetylaminobutanal:NAD+ Oxidoreductase, Mitochondrial (EC 1.5.1.12), encoded by ALDH2 or ALDH1B1 or ALDH4A1.
- O2 + AKG + proline → CO2 + succinate + trans-4-hydroxy-L-proline in the endoplasmic reticulum. L-Proline, 2-Oxoglutarate:Oxygen Oxidoreductase (4-Hydroxylating), Endoplasmatic Reticulum (EC 1.14.11.2), encoded by (P4HA1 and P4HB) or (P4HA2 and P4HB). PMID 12714038, 2543975, 3034602.
- arginine + 2 NADPH + 2 O2 → citrulline + 2 H2O + 2 NADP+ + NO in the cytosol. L-Arginine, NADPH:Oxygen Oxidoreductase (Nitric-Oxide-Forming) (EC 1.14.13.39), encoded by NOS2 or NOS1 or NOS3. PMID 11125020, 7515853.
- AKG + L-erythro-4-hydroxyglutamate → glutamate + 4-hydroxy-2-oxoglutarate in the cytosol. L-Erythro-4-Hydroxyglutamate:2-Oxoglutarate Aminotransferase (EC 2.6.1.1), encoded by GOT1. PMID 13948827.
- 1-pyrroline-5-carboxylate + H+ + H2O ⇌ L-glutamate 5-semialdehyde in the cytosol. MAR03819 (EC 1.5.1.12), encoded by ALDH4A1.
- 1-pyrroline-5-carboxylate + 2 H+ + NADPH → NADP+ + proline in the cytosol. L-Proline:NADP+ 5-oxidoreductase (EC 1.5.1.2), encoded by PYCR3 or PYCR2. PMID 12514185, 2722838, 3768405, 6250440.
- AKG + O2 + proline → CO2 + succinate + trans-4-hydroxy-L-proline in the cytosol. L-Proline,2-oxoglutarate:oxygen oxidoreductase (4-hydroxylating) (EC 1.14.11.2), encoded by P4HA2 or P4HA1 or P4HA3.
- NAD+ + trans-4-hydroxy-L-proline → 2 H+ + L-1-pyrroline-3-hydroxy-5-carboxylate + NADH in the cytosol. trans-4-Hydroxy-L-proline:NAD+ 5-oxidoreductase (EC 1.5.1.2), encoded by PYCR3 or PYCR2 or PYCR1. PMID 12514185, 3768405, 6250440, 675382.
- NADP+ + trans-4-hydroxy-L-proline → 2 H+ + L-1-pyrroline-3-hydroxy-5-carboxylate + NADPH in the cytosol. trans-4-Hydroxy-L-proline:NADP+ 5-oxidoreductase (EC 1.5.1.2), encoded by PYCR3 or PYCR2 or PYCR1. PMID 12514185, 3768405, 6250440, 675382.
- FAD + proline → 1-pyrroline-5-carboxylate + FADH2 + H+ in the cytosol. L-proline:(acceptor) oxidoreductase (EC 1.5.99.8), encoded by PRODH2.
- 1-pyrroline-5-carboxylate + 2 H+ + NADH → NAD+ + proline in the cytosol. L-Proline:NAD+ 5-oxidoreductase (EC 1.5.1.2), encoded by PYCR3 or PYCR2. PMID 12376638, 12514185, 16730026, 3768405, 6250440, 9003320.
- 1-pyrroline-5-carboxylate + 2 H+ + NADH → NAD+ + proline in the mitochondria. L-Proline:NAD+ 5-oxidoreductase (EC 1.5.1.2), encoded by PYCR2 or PYCR1.
- AKG + O2 + proline → CO2 + succinate + trans-4-hydroxy-L-proline in the mitochondria. L-Proline,2-oxoglutarate:oxygen oxidoreductase (4-hydroxylating) (EC 1.14.11.2), encoded by P4HA2 or P4HA1 or P4HA3.
- NAD+ + trans-4-hydroxy-L-proline → 2 H+ + L-1-pyrroline-3-hydroxy-5-carboxylate + NADH in the mitochondria. trans-4-Hydroxy-L-proline:NAD+ 5-oxidoreductase (EC 1.5.1.2), encoded by PYCR3 or PYCR2 or PYCR1. PMID 12514185, 3768405, 6250440, 675382.
- 2 H2O + L-1-pyrroline-3-hydroxy-5-carboxylate + NAD+ → H+ + L-erythro-4-hydroxyglutamate + NADH in the mitochondria. L-1-pyrroline-3-hydroxy-5-carboxylate:NAD+ oxidoreductase (EC 1.5.1.12), encoded by ALDH4A1. PMID 1286669, 15535970, 2211729.
- AKG + L-erythro-4-hydroxyglutamate → 4-hydroxy-2-oxoglutarate + glutamate in the mitochondria. L-erythro-4-hydroxyglutamate:2-oxoglutarate aminotransferase (EC 2.6.1.1, 2.6.1.23), encoded by GOT1 or GOT2.
- 4-hydroxy-2-oxoglutarate → glyoxalate + pyruvate in the mitochondria. 4-hydroxy-2-oxoglutarate glyoxylate-lyase (pyruvate-forming) (EC 4.1.3.16), encoded by HOGA1.
- 2 H+ + L-erythro-4-hydroxyglutamate + NADH ⇌ H2O + L-4-hydroxyglutamate semialdehyde + NAD+ in the mitochondria. L-erythro-4-Hydroxyglutamate:NAD+ oxidoreductase (EC 1.5.1.12), encoded by ALDH4A1.
- H+ + H2O + L-1-pyrroline-3-hydroxy-5-carboxylate ⇌ L-4-hydroxyglutamate semialdehyde in the mitochondria. MAR08096 (EC 1.5.1.12), encoded by ALDH4A1.
- L-erythro-4-hydroxyglutamate + OAA → 4-hydroxy-2-oxoglutarate + aspartate in the mitochondria. D-aspartate:2-oxoglutarate aminotransferase (EC 2.6.1.21), encoded by GOT2.
- 2 H2O + L-1-pyrroline-3-hydroxy-5-carboxylate + NADP+ → H+ + L-erythro-4-hydroxyglutamate + NADPH in the mitochondria. L-1-pyrroline-3-hydroxy-5-carboxylate:NADP+ oxidoreductase (EC 1.5.1.12), encoded by ALDH4A1. PMID 1286669, 2211729.
- NADP+ + trans-4-hydroxy-L-proline → 2 H+ + L-1-pyrroline-3-hydroxy-5-carboxylate + NADPH in the mitochondria. trans-4-Hydroxy-L-proline:NADP+ 5-oxidoreductase (EC 1.5.1.2), encoded by PYCR3 or PYCR2 or PYCR1. PMID 12514185, 3768405, 6250440, 675382.
- FAD + proline → 1-pyrroline-5-carboxylate + FADH2 + H+ in the mitochondria. L-proline:(acceptor) oxidoreductase (EC 1.5.99.8), encoded by PRODH or PRODH2. PMID 18506409.
- 1-pyrroline-5-carboxylate + 2 H+ + NADPH → NADP+ + proline in the mitochondria. L-Proline:NADP+ 5-oxidoreductase (EC 1.5.1.2), encoded by PYCR2 or PYCR1.

Genes: ALDH4A1, OAT, OTC, ARG1, PYCR3, PYCR2, PYCR1, ALDH18A1, CA5B, CA5A, NOS2, NOS1, NOS3, AMD1, SRM, SMS, AZIN2, ODC1, AOC1, AOC3, AOC2, AGMAT, GAMT, ALDH3A2, ALDH2, ALDH1B1, ALDH9A1, ALDH7A1, P4HA2, P4HA1, P4HA3, GOT1, GOT2, HOGA1, MTAP, SAT1, SAT2, FAR2, ALDH8A1, FAR1, SMOX, PAOX, DHPS, NAGS, ACY1, ARG2, CKM, CKMT2, CKB, CKMT1A, CKMT1B, SARDH, MAOB, MAOA, DAO, PRODH2, PRODH, P4HB